# Cardiolipin Biosynthesis CL(10:0/12:0/a-15:0/i-21:0) (SMP0176723, PW178415)

Organism: Homo sapiens
Category: Metabolic

## Description
Cardiolipin (CL) is an important component of the inner mitochondrial membrane where it constitutes about 20% of the total lipid composition. It is essential for the optimal function of numerous enzymes that are involved in mitochondrial energy metabolism (Wikipedia). Cardiolipin biosynthesis occurs mainly in the mitochondria, but there also exists an alternative synthesis route for CDP-diacylglycerol that takes place in the endoplasmic reticulum. This second route may supplement this pathway. All membrane-localized enzymes are coloured dark green in the image. First, dihydroxyacetone phosphate (or glycerone phosphate) from glycolysis is used by the cytosolic enzyme glycerol-3-phosphate dehydrogenase [NAD(+)] to synthesize sn-glycerol 3-phosphate. Second, the mitochondrial outer membrane enzyme glycerol-3-phosphate acyltransferase esterifies an acyl-group to the sn-1 position of sn-glycerol 3-phosphate to form 1-acyl-sn-glycerol 3-phosphate (lysophosphatidic acid or LPA). Third, the enzyme 1-acyl-sn-glycerol-3-phosphate acyltransferase converts LPA into phosphatidic acid (PA or 1,2-diacyl-sn-glycerol 3-phosphate) by esterifying an acyl-group to the sn-2 position of the glycerol backbone. PA is then transferred to the inner mitochondrial membrane to continue cardiolipin synthesis. Fourth, magnesium-dependent phosphatidate cytidylyltransferase catalyzes the conversion of PA into CDP-diacylglycerol. Fifth, CDP-diacylglycerol--glycerol-3-phosphate 3-phosphatidyltransferase synthesizes phosphatidylglycerophosphate (PGP). Sixth, phosphatidylglycerophosphatase and protein-tyrosine phosphatase dephosphorylates PGP to form phosphatidylglycerol (PG). Last, cardiolipin synthase catalyzes the synthesis of cardiolipin by transferring a phosphatidyl group from a second CDP-diacylglycerol to PG. It requires a divalent metal cation cofactor.

## Proteins
Glycerol-3-phosphate dehydrogenase [NAD(+)], cytoplasmic (GPD1, P21695); 1-Acyl-sn-glycerol-3-phosphate acyltransferase epsilon (AGPAT5, Q9NUQ2); Phosphatidate cytidylyltransferase 2 (CDS2, O95674); CDP-diacylglycerol--glycerol-3-phosphate 3-phosphatidyltransferase, mitochondrial (PGS1, Q32NB8); Phosphatidylglycerophosphatase and protein-tyrosine phosphatase 1 (PTPMT1, Q8WUK0); Cardiolipin synthase (CRLS1, Q9UJA2); Glycerol-3-phosphate acyltransferase

## Genes in the diagram
GPAM

## Metabolites
CDP-DG(10:0/12:0); CDP-DG(a-15:0/i-21:0); Coenzyme A; Cytidine monophosphate; Cytidine triphosphate; Decanoyl-CoA; Dihydroxyacetone phosphate; Glycerol 3-phosphate; Hydrogen Ion; Lauroyl-CoA; LysoPA(10:0/0:0); NAD; NADH; PA(10:0/12:0); PG(16:0/16:0); PGP(10:0/12:0); Phosphate; Pyrophosphate; Water

## Reactions among these elements
1. Dihydroxyacetone phosphate + NADH => Glycerol 3-phosphate + NAD; enzyme: Glycerol-3-phosphate dehydrogenase [NAD(+)], cytoplasmic (GPD1)
2. Decanoyl-CoA + Glycerol 3-phosphate => Coenzyme A + LysoPA(10:0/0:0); enzyme: Glycerol-3-phosphate acyltransferase (GPAM), glycerol-3-phosphate acyltransferase
3. LysoPA(10:0/0:0) + Lauroyl-CoA => Coenzyme A + PA(10:0/12:0); enzyme: 1-Acyl-sn-glycerol-3-phosphate acyltransferase epsilon

## References
PMID 16678169, PMID 21173190, PMID 22409430, PMID 16460752, PMID 24549054, PMID 7772607, PMID 14702039, PMID 17974005